SGB_006 (petemeng/metagenomics-best-practices): S-methyl-5'-thioadenosine degradation I
Organism: an organism or community that the file does not name
4 reactions and 1 gene.

1. S-Adenosyl-L-homocysteine homocysteinylribohydrolase (rxn00143_c0), EC 3.2.2.9
   H2O + S-Adenosyl-homocysteine <-> Adenine + S-Ribosylhomocysteine  (cytosol)
   Genes: SGB_006__k141_42138_2
   KEGG R00194; MetaNetX MNXR95625

2. Methylthioadenosine methylthioribohydrolase (rxn01021_c0), EC 3.2.2.9
   H2O + 5-Methylthioadenosine <-> Adenine + 5-Methylthio-D-ribose  (cytosol)
   Genes: SGB_006__k141_42138_2
   KEGG R01401; MetaNetX MNXR101744

3. 5'-deoxyadenosine nuclosidase (rxn08013_c0), EC 3.2.2.9
   H2O + 5'-Deoxyadenosine <-> Adenine + 5'-deoxyribose  (cytosol)
   Genes: SGB_006__k141_42138_2
   MetaNetX MNXR95069

4. 5'-deoxyadenosine nuclosidase (rxn13649_c0), EC 3.2.2.9
   H2O + 5'-Deoxyadenosine <-> Adenine + 5-Deoxy-D-ribose  (cytosol)
   Genes: SGB_006__k141_42138_2
   MetaNetX MNXR95069